A KEGG organism pathway
Organism: Candidatus Liberibacter asiaticus gxpsy (Prokaryotes > Bacteria > Alphaproteobacteria > Liberibacter)
The steps and any description are KEGG's general ones. This genome's genes are matched to them by orthology.

Reaction sequence 1
Step 1: D-Glucose 1-phosphate => dTDP-glucose. dTTP + D-Glucose 1-phosphate <=> Diphosphate + dTDP-glucose (R02328, EC 2.7.7.24). Catalysed by glucose-1-phosphate thymidylyltransferase: WSI_03940.
Step 2: dTDP-glucose => dTDP-4-oxo-6-deoxy-D-glucose. dTDP-glucose <=> dTDP-4-oxo-6-deoxy-D-glucose + H2O (R06513, EC 4.2.1.46). Catalysed by dTDP-glucose 4,6-dehydratase: WSI_03930.
Step 3: dTDP-4-oxo-6-deoxy-D-glucose <=> dTDP-4-dehydro-beta-L-rhamnose (R06514, EC 5.1.3.13). Catalysed by dTDP-4-dehydrorhamnose 3,5-epimerase: WSI_03925.
Step 4: dTDP-4-dehydro-beta-L-rhamnose => dTDP-L-rhamnose. dTDP-L-rhamnose + NADP+ <=> dTDP-4-dehydro-beta-L-rhamnose + NADPH + H+ (R02777, EC 1.1.1.133). Catalysed by dTDP-4-dehydrorhamnose reductase: WSI_03935.

Further reactions
- D-Glucose 1-phosphate <=> D-Glucose 6-phosphate (R08639, EC 5.4.2.2). Catalysed by phosphoglucomutase: WSI_04875.
- 1D-myo-Inositol 3-phosphate => myo-Inositol. 1D-myo-Inositol 3-phosphate + H2O <=> myo-Inositol + Orthophosphate (R01187, EC 3.1.3.25). Catalysed by myo-inositol-1(or 4)-monophosphatase: WSI_00105, WSI_01355.
- D-Glucose => D-Glucose 6-phosphate. ATP + D-Glucose <=> ADP + D-Glucose 6-phosphate (R00299, EC 2.7.1.2). Catalysed by glucokinase: glk (WSI_00740).

The pathway described above: Streptomycin biosynthesis - Candidatus Liberibacter asiaticus gxpsy
KEGG pathway laa00521
Class: Metabolism > Biosynthesis of other secondary metabolites

Modules complete in this genome
- dTDP-L-Rha biosynthesis, Glc-1P => dTDP-L-Rha (M00793)
